# Nucleotide excision repair - Zymomonas mobilis subsp. mobilis ATCC 29191
KEGG pathway zmb03420
Organism: Zymomonas mobilis subsp. mobilis ATCC 29191 (Prokaryotes > Bacteria > Alphaproteobacteria > Zymomonas)
Derived from the reference map by orthology, which does not show that the pathway is active here.
Class: Genetic Information Processing > Replication and repair

## Genes
  ZZ6_1469: transcription-repair coupling factor [K03723; EC 5.6.2.4]
  ZZ6_1522: UvrABC system protein [K03701]
  ZZ6_0885: UvrABC system protein [K03702]
  ZZ6_0607: UvrABC system protein [K03703]
